GENE ASSOCIATION: llmg 0762PROTEIN CLASS: PROTEIN ASSOCIATION: Udk in Lactococcus lactis
Subsystem of Lactococcus_lactis_MG1363 (cnapy-org/metabolic-pathway-maps), a genome-scale metabolic model of Lactococcus lactis. It holds 3 reactions.

- ATP + Cytidine → ADP + CMP + H in the cytosol. cytidine kinase ATP (EC 2.7.1.213, 2.7.1.48), no gene assigned.
- Cytidine + GTP → CMP + GDP + H in the cytosol. cytidine kinase GTP (EC 2.7.1.213, 2.7.1.48), no gene assigned.
- Cytidine + ITP → CMP + H + IDP in the cytosol. cytidine kinase ITP, no gene assigned.